One subsystem of Cyanothece_SEED_model (vivarium-collective/cdFBA), a genome-scale metabolic model of an organism or community that the file does not name: 40 reactions and 35 genes.
The model file names no subsystems; reactions are grouped by the subsystem or pathway that their identifiers have in BiGG, VMH, KEGG or MetaCyc, so a group may be only a fragment of its pathway.

- H2O + Guanosine 3',5'-bis(diphosphate) => PPi + GDP in the cytosol_0. guanosine 3 5 bisdiphosphate 3 diphosphohydrolase (EC 3.1.7.2), encoded by fig_FEK30_RS03735.
- ATP + AMP <=> 2 ADP in the cytosol_0. ATP:AMP phosphotransferase (EC 2.7.4.3), encoded by fig_FEK30_RS09125.
- H2O + dGMP => Phosphate + Deoxyguanosine + H+ in the cytosol_0. 2'-Deoxyguanosine 5'-monophosphate phosphohydrolase (EC 3.1.3.5), encoded by fig_FEK30_RS04335 or fig_FEK30_RS06535.
- H2O + cGMP <=> GMP in the cytosol_0. Guanosine 3',5'-cyclic phosphate 5'-nucleotidohydrolase (EC 3.1.4.17, 3.1.4.35), encoded by fig_FEK30_RS07260.
- H2O + GMP => Phosphate + Guanosine + H+ in the cytosol_0. Guanosine 5'-monophosphate phosphohydrolase (EC 3.1.3.5), encoded by fig_FEK30_RS04335 or fig_FEK30_RS06535.
- ATP + GMP <=> ADP + GDP in the cytosol_0. ATP GMP phosphotransferase (EC 2.7.4.8), encoded by fig_FEK30_RS13670.
- H2O + L-Glutamine + PRPP => PPi + L-Glutamate + 5-Phosphoribosylamine in the cytosol_0. 5 phosphoribosylamine diphosphate phospho alpha D ribosyltransferase glutamate amidating (EC 2.4.2.14), encoded by fig_FEK30_RS06835.
- ATP + Glycine + 5-Phosphoribosylamine => ADP + Phosphate + H+ + GAR in the cytosol_0. 5-Phospho-D-ribosylamine:glycine ligase (ADP-forming) (EC 6.3.4.13), encoded by fig_FEK30_RS11225.
- 10-Formyltetrahydrofolate + GAR <=> H+ + Tetrahydrofolate + N-Formyl-GAR in the cytosol_0. 10 Formyltetrahydrofolate 5 phosphoribosylglycinamide formyltransferase (EC 2.1.2.2), encoded by fig_FEK30_RS04050.
- 10-Formyltetrahydrofolate + AICAR <=> Tetrahydrofolate + FAICAR in the cytosol_0. 10 Formyltetrahydrofolate 5 phosphoribosyl 5 amino 4 imidazolecarboxamide formyltransferase (EC 2.1.2.3), encoded by fig_FEK30_RS12805 and fig_FEK30_RS12805.
- H2O + IMP <=> FAICAR in the cytosol_0. IMP 1,2-hydrolase (decyclizing) (EC 3.5.4.10), encoded by fig_FEK30_RS12805.
- H2O + ATP + L-Glutamine + N-Formyl-GAR => ADP + Phosphate + L-Glutamate + H+ + 5'-Phosphoribosylformylglycinamidine in the cytosol_0. 5 Phosphoribosylformylglycinamide L glutamine amido ligase ADP forming (EC 6.3.5.3), encoded by fig_FEK30_RS12675 and fig_FEK30_RS12020 and fig_FEK30_RS12025.
- ATP + 5'-Phosphoribosylformylglycinamidine <=> ADP + Phosphate + H+ + AIR in the cytosol_0. 2 Formamido N1 5 phosphoribosylacetamidine cyclo ligase ADP forming (EC 6.3.3.1), encoded by fig_FEK30_RS05795.
- ATP + GDP <=> ADP + GTP in the cytosol_0. ATP GDP phosphotransferase (EC 2.7.4.6), encoded by fig_FEK30_RS08165.
- H2O + AMP => Phosphate + Adenosine + H+ in the cytosol_0. Adenosine 5'-monophosphate phosphohydrolase (EC 3.1.3.5), encoded by fig_FEK30_RS04335 or fig_FEK30_RS06535.
- H2O + Adenosine => D-Ribose + Adenine in the cytosol_0. Adenosine ribohydrolase (EC 3.2.2.1, 3.2.2.7, 3.2.2.8), encoded by fig|6666666.590271.peg.2859.
- PRPP + Adenine => PPi + AMP in the cytosol_0. AMP diphosphate phospho D ribosyltransferase (EC 2.4.2.7, 2.4.2.8), encoded by fig_FEK30_RS02390.
- ATP + Adenosine <=> ADP + AMP in the cytosol_0. ATP:adenosine 5'-phosphotransferase (EC 2.7.1.20, 2.7.1.74), encoded by fig_FEK30_RS09125.
- ATP + dGMP <=> ADP + dGDP in the cytosol_0. ATP:(d)GMP phosphotransferase (EC 2.7.4.12, 2.7.4.8), encoded by fig_FEK30_RS13670.
- ATP + dGDP <=> ADP + dGTP in the cytosol_0. ATP dGDP phosphotransferase (EC 2.7.4.6), encoded by fig_FEK30_RS08165.
- PRPP + Guanine => PPi + GMP in the cytosol_0. GMP diphosphate 5 phospho alpha D ribosyltransferase (EC 2.4.2.7, 2.4.2.8, 2.4.2.22), encoded by fig_FEK30_RS02390.
- ATP + L-Aspartate + 5'-Phosphoribosyl-4-carboxy-5-aminoimidazole => ADP + Phosphate + 2 H+ + SAICAR in the cytosol_0. 1 5 Phosphoribosyl 5 amino 4 carboxyimidazole L aspartate ligase ADP forming (EC 6.3.2.6), encoded by fig_FEK30_RS05645.
- SAICAR <=> Fumarate + AICAR in the cytosol_0. 1 5 Phosphoribosyl 5 amino 4 N succinocarboxamide imidazole AMP lyase (EC 4.3.2.2), encoded by fig_FEK30_RS02940.
- Adenylosuccinate <=> AMP + Fumarate in the cytosol_0. N6 1 2 dicarboxyethylAMP AMP lyase fumarate forming (EC 4.3.2.2), encoded by fig_FEK30_RS02940.
- PRPP + XAN => PPi + XMP in the cytosol_0. XMP:pyrophosphate phosphoribosyltransferase (EC 2.4.2.22, 2.4.2.8), encoded by fig_FEK30_RS05855.
- H2O + XMP => Phosphate + Xanthosine + H+ in the cytosol_0. Xanthosine 5'-phosphate phosphohydrolase (EC 3.1.3.5), encoded by fig_FEK30_RS04335 or fig_FEK30_RS06535.
- ATP + IDP <=> ADP + ITP in the cytosol_0. ATP IDP phosphotransferase (EC 2.7.4.6), encoded by fig_FEK30_RS08165.
- H2O + ADPribose => AMP + ribose-5-phosphate in the cytosol_0. ADPribose ribophosphohydrolase (EC 3.6.1.13), encoded by fig_FEK30_RS07170 or fig_FEK30_RS04650.
- ATP + Sulfate + H+ <=> PPi + APS in the cytosol_0. ATP:sulfate adenylyltransferase (EC 2.7.7.4), encoded by fig_FEK30_RS10915.
- ATP + APS <=> ADP + 3-phosphoadenylylsulfate in the cytosol_0. ATP:adenylylsulfate 3'-phosphotransferase (EC 2.7.1.25), encoded by fig_FEK30_RS11695.
- ATP + GTP <=> AMP + Guanosine 5'-triphosphate,3'-diphosphate in the cytosol_0. ATP GTP 3 diphosphotransferase (EC 2.7.6.5), encoded by fig_FEK30_RS03735.
- ATP => cAMP + PPi in the cytosol_0. ATP diphosphate lyase cyclizing 3 5 cyclic AMP forming (EC 4.6.1.1), encoded by fig_FEK30_RS03085 or fig_FEK30_RS08650 or fig_FEK30_RS13860.
- H2O + cAMP <=> AMP in the cytosol_0. Adenosine 3',5'-phosphate 5'-nucleotidohydrolase (EC 3.1.4.17), encoded by fig_FEK30_RS07260.
- H2O + 2 H+ + Urea => CO2 + 2 NH3 in the cytosol_0. Urea amidohydrolase (EC 3.5.1.5), encoded by fig_FEK30_RS10780 and fig_FEK30_RS05035 and fig_FEK30_RS01750.
- H2O + dAMP => Phosphate + Deoxyadenosine + H+ in the cytosol_0. 2'-Deoxyadenosine 5'-monophosphate phosphohydrolase (EC 3.1.3.5), encoded by fig_FEK30_RS04335.
- GDP + trdrd => H2O + dGDP + trdox in the cytosol_0. 2 Deoxyguanosine 5 diphosphate oxidized thioredoxin 2 oxidoreductase (EC 1.17.4.1), encoded by fig_FEK30_RS05990.
- H2O + AMP + H+ <=> NH3 + IMP in the cytosol_0. AMP aminohydrolase (EC 3.5.4.6, 3.5.4.17), encoded by fig_FEK30_RS14195.
- GTP + L-Aspartate + IMP => Phosphate + GDP + 2 H+ + Adenylosuccinate in the cytosol_0. IMP:L-aspartate ligase (GDP-forming) (EC 6.3.4.4), encoded by fig_FEK30_RS08515.
- H2O + IMP => Phosphate + Inosine + H+ in the cytosol_0. Inosine 5'-monophosphate phosphohydrolase (EC 3.1.3.5), encoded by fig_FEK30_RS04335 or fig_FEK30_RS06535.
- H2O + 5-Hydroxyisourate => H+ + 5-Hydroxy-2-oxo-4-ureido-2,5-dihydro-1H-imidazole-5-carboxylate in the cytosol_0. 5-Hydroxyisourate amidohydrolase (EC 3.5.2.17), encoded by fig|6666666.590271.peg.2860 or fig|6666666.590271.peg.2883.

Genes: fig_FEK30_RS02940, fig_FEK30_RS07260, fig_FEK30_RS11695, fig_FEK30_RS03735, fig_FEK30_RS09125, fig_FEK30_RS04335, fig_FEK30_RS06535, fig|6666666.590271.peg.2859, fig_FEK30_RS02390, fig_FEK30_RS06835, fig_FEK30_RS08165, fig_FEK30_RS08515, fig_FEK30_RS13670, fig_FEK30_RS05645, fig_FEK30_RS05855, fig_FEK30_RS12805, fig_FEK30_RS07170, fig_FEK30_RS04650, fig_FEK30_RS11225, fig_FEK30_RS10915, fig_FEK30_RS03085, fig_FEK30_RS08650, fig_FEK30_RS13860, fig_FEK30_RS10780, fig_FEK30_RS05035, fig_FEK30_RS01750, fig_FEK30_RS05795, fig_FEK30_RS12675, fig_FEK30_RS12020, fig_FEK30_RS12025, fig_FEK30_RS05990, fig_FEK30_RS14195, fig|6666666.590271.peg.2860, fig|6666666.590271.peg.2883, fig_FEK30_RS04050

Subsystem: Purine metabolism